mut-ms (babakml/FBA_perturbation): Methionine Metabolism
Organism: an organism or community that the file does not name
6 reactions and 7 genes.
The model file names no subsystems; reactions are grouped by the subsystem or pathway that their identifiers have in BiGG, VMH, KEGG or MetaCyc, so a group may be only a fragment of its pathway.

reaction | equation | compartment | EC | gene rule | PMID
CYSTGL: cystathionine g-lyase | H2O + cysth_L ⇌ L-Cysteine + 2-Oxobutanoate + Ammonium | cytosol | 4.4.1.1 | EF3284 | - Closed in the default model.
HCYSMT: homocysteine S-methyltransferase | L-Homocysteine + S-Adenosyl-L-methionine → H+ + L-Methionine + S-Adenosyl-L-homocysteine | cytosol | 2.1.1.10 | EF2340 | - Closed in the default model.
AHCYSNS: adenosylhomocysteine nucleosidase | H2O + S-Adenosyl-L-homocysteine ⇌ Adenine + S-Ribosyl-L-homocysteine | cytosol | 3.2.2.9 | EF2694 | -
METS: methionine synthase | H+ + L-Methionine + 5,6,7,8-Tetrahydrofolate ⇌ 5-Methyltetrahydrofolate + L-Homocysteine | cytosol | 2.1.1.13 | unknown gene | -
CYSTL: cystathionine b-lyase | Pyruvate + L-Homocysteine + Ammonium ⇌ H2O + cysth_L | cytosol | 4.4.1.8 | EF2895 or EF0029 or EF0290 | -
METAT: methionine adenosyltransferase | H2O + ATP + L-Methionine → Diphosphate + Phosphate + S-Adenosyl-L-methionine | cytosol | 2.5.1.6 | EF0784 | -

Genes: EF3284, EF2340, EF2694, EF2895, EF0029, EF0290, EF0784